C_symbiosum (DriesClose/Validation-PaRMMoSaHN): adenosine ribonucleotides de novo biosynthesis
Organism: an organism or community that the file does not name
5 reactions and 3 genes.

- H+ + ATP + AMP ⇌ 2 ADP in the cytosol. ATP:AMP phosphotransferase (EC 2.7.4.3), encoded by NOEMGP_16245.
- GTP + L-Aspartate + IMP → Phosphate + 2 H+ + GDP + Adenylosuccinate in the cytosol. IMP:L-aspartate ligase (GDP-forming) (EC 6.3.4.4), encoded by NOEMGP_04600.
- Adenylosuccinate ⇌ AMP + Fumarate in the cytosol. N6-(1,2-dicarboxyethyl)AMP AMP-lyase (fumarate-forming) (EC 4.3.2.2), encoded by NOEMGP_04610.
- SAICAR ⇌ H+ + Fumarate + AICAR in the cytosol. 1-(5'-Phosphoribosyl)-5-amino-4-(N-succinocarboxamide)-imidazole AMP-lyase (EC 4.3.2.2), encoded by NOEMGP_04610.
- H+ + ATP + dAMP ⇌ ADP + dADP in the cytosol. ATP:dAMP phosphotransferase (EC 2.7.4.3), encoded by NOEMGP_16245.